One subsystem of blankName (QuantitativeBiology/ai-hackathon-humangem), a genome-scale metabolic model of Homo sapiens: 99 reactions and 58 genes.

reaction | equation | compartment | EC | gene rule | PMID
Carbamoyl-phosphate:L-ornithine carbamoyltransferase | citrulline + H+ + Pi <=> carbamoyl-phosphate + ornithine | mitochondria | 2.1.3.3 | OTC | 12788037, 893420
L-Ornithine:2-oxo-acid aminotransferase | AKG + ornithine <=> glutamate + L-glutamate 5-semialdehyde | mitochondria | 2.6.1.13 | OAT | 11465067, 3816496, 6819292
L-glutamate gamma-semialdehyde:NAD+ oxidoreductase | glutamate + 2 H+ + NADH <=> H2O + L-glutamate 5-semialdehyde + NAD+ | mitochondria | 1.5.1.12 | ALDH4A1 | 1286669, 2211729
MAR03820 | 1-pyrroline-5-carboxylate + H+ + H2O <=> L-glutamate 5-semialdehyde | mitochondria | 1.5.1.12 | ALDH4A1 | 1286669, 2211729, 8621661
ATP:L-glutamate 5-phosphotransferase | ATP + glutamate => ADP + glutamyl-5-phosphate | mitochondria | 2.7.2.11 | ALDH18A1 | 10736367, 8761662
L-glutamate-5-semialdehyde:NADP+ 5-oxidoreductase (phosphorylating) | glutamyl-5-phosphate + H+ + NADPH => L-glutamate 5-semialdehyde + NADP+ + Pi | mitochondria | 1.2.1.41 | ALDH18A1 | 10736367, 8761662
acetyl-CoA:L-glutamate N-acetyltransferase | acetyl-CoA + glutamate => CoA + H+ + N-acetyl-L-glutamate | mitochondria | - | NAGS | -
L-Arginine amidinohydrolase | arginine + H2O => ornithine + urea | cytosol | 3.5.3.1 | ARG1 | 12055339, 3583682, 743206, 9144563
L-ornithine carboxy-lyase (putrescine-forming) | H+ + ornithine => CO2 + putrescine | cytosol | 4.1.1.17 | ODC1 | 10623504, 15670771, 6853503, 8608396
S-adenosylmethioninamine:putrescine 3-aminopropyltransferase | putrescine + S-adenosylmethioninamine => 5-methylthioadenosine + H+ + spermidine | cytosol | 2.5.1.16 | SRM | 2730590, 3109311
S-methyl-5'-thioadenosine:phosphate S-methyl-5-thio-alpha-D-ribosyl-transferase | 5-methylthioadenosine + Pi => adenine + methylthioribose-1p | cytosol | 2.4.2.28 | MTAP | 1903946, 415762, 5378381, 7732755
S-adenosylmethioninamine:spermidine 3-aminopropyltransferase | S-adenosylmethioninamine + spermidine => 5-methylthioadenosine + H+ + spermine | cytosol | 2.5.1.16, 2.5.1.22 | SMS or SRM | 2730590, 3109311
MAR06929 | CoA + H+ + N1-acetylspermine <=> acetyl-CoA + spermine | cytosol | 2.3.1.57 | SAT1 or SAT2 | 10978316
MAR06938 | CoA + H+ + N1-acetylspermidine <=> acetyl-CoA + spermidine | cytosol | 2.3.1.57 | SAT1 or SAT2 | 10978316
MAR06940 | CoA + H+ + N8-acetylspermidine <=> acetyl-CoA + spermidine | cytosol | - | - | -
MAR06956 | CoA + H+ + N1,N12-diacetylspermine <=> acetyl-CoA + N1-acetylspermine | cytosol | - | - | -
MAR06960 | CoA + H+ + N1,N8-diacetylspermidine <=> acetyl-CoA + N1-acetylspermidine | cytosol | - | - | -
acetyl-CoA:putrescine N-acetyltransferase | acetyl-CoA + putrescine => CoA + H+ + N-acetylputrescine | cytosol | 2.3.1.57 | SAT1 or SAT2 | -
N-Acetylputrescine:oxygen oxidoreductase(deaminating)(flavin-containing) | H2O + N-acetylputrescine + O2 => H+ + H2O2 + N4-acetylaminobutanal + NH3 | cytosol | 1.4.3.4 | AOC1 or MAOB or AOC3 or AOC2 or MAOA | -
N4-Acetylaminobutanal:NAD+ oxidoreductase | H2O + N4-acetylaminobutanal + NAD+ => 4-acetamidobutanoate + 2 H+ + NADH | cytosol | 1.2.1.3 | ALDH3A2 or ALDH2 or ALDH1B1 or ALDH9A1 or ALDH7A1 | -
N1-acetylspermidine:oxygen oxidoreductase (3-acetamidopropanal-forming) | H2O + N1-acetylspermidine + O2 => acetamidopropanal + H2O2 + putrescine | cytosol | 1.5.3.13, 1.5.3.16 | SMOX or PAOX | 11454677, 9359869, 11454677, 9359869, 9359869, 11454677, 11454677, 9359869, 9359869, 11454677, 11454677, 9359869, 11454677, 9359869, 11454677, 9359869, 9359869, 11454677, 11454677, 9359869
Putrescine:oxygen oxidoreductase (deaminating) | H2O + O2 + putrescine => 4-aminobutanal + H+ + H2O2 + NH3 | cytosol | 1.4.3.22 | AOC1 or AOC2 | -
N1-acetylspermine:oxygen oxidoreductase (3-acetamidopropanal-forming) | H2O + N1-acetylspermine + O2 => acetamidopropanal + H2O2 + spermidine | cytosol | 1.5.3.13, 1.5.3.16 | SMOX or PAOX | 11454677, 9359869, 9359869, 11454677, 11454677, 9359869, 11454677, 9359869, 11454677, 9359869, 11454677, 9359869, 9359869, 11454677, 11454677, 9359869, 9359869, 11454677, 11454677, 9359869
MAR06941 | H2O + O2 + spermidine => H+ + H2O2 + NH3 + spermidine monoaldehyde 1 | cytosol | 1.4.3.6, 1.4.3.21, 1.4.3.22 | AOC1 or AOC3 or AOC2 | 10047787, 7040832
MAR06947 | H2O + O2 + spermidine monoaldehyde 1 => H+ + H2O2 + NH3 + spermidine dialdehyde | cytosol | 1.4.3.6, 1.4.3.21, 1.4.3.22 | AOC1 or AOC3 or AOC2 | 7040832, 10047787
MAR06953 | H2O + NAD+ + spermidine monoaldehyde 1 => 2 H+ + NADH + putreanine | cytosol | 1.2.1.- | FAR2 or ALDH8A1 or FAR1 | 7040832, 10047787
MAR06944 | H2O + O2 + spermidine => H+ + H2O2 + NH3 + spermidine monoaldehyde 2 | cytosol | 1.4.3.6, 1.4.3.21, 1.4.3.22 | AOC1 or AOC3 or AOC2 | 7040832, 10047787
MAR06950 | H2O + O2 + spermidine monoaldehyde 2 => H+ + H2O2 + NH3 + spermidine dialdehyde | cytosol | 1.4.3.6, 1.4.3.21, 1.4.3.22 | AOC1 or AOC3 or AOC2 | 10047787, 7040832
MAR06954 | H2O + NAD+ + spermidine monoaldehyde 2 => 2 H+ + isoputreanine + NADH | cytosol | 1.2.1.- | FAR2 or ALDH8A1 or FAR1 | 7040832, 10047787
spermidine:NAD+ oxidoreductase | dehydrospermidine + H+ + NADH <=> NAD+ + spermidine | cytosol | 2.5.1.46 | DHPS | 9188485, 9188485, 9188485, 9188485
MAR06967 | 1,3-diaminopropane + deoxyhypusine <=> lysine + spermidine | cytosol | 2.5.1.46 | DHPS | 9188485, 9188485, 9188485, 9188485
MAR06931 | H2O + O2 + spermine => H+ + H2O2 + NH3 + spermine monoaldehyde | cytosol | 1.4.3.6, 1.4.3.21, 1.4.3.22 | AOC1 or AOC3 or AOC2 | 7040832, 10047787
MAR06934 | H2O + O2 + spermine monoaldehyde => H+ + H2O2 + NH3 + spermine dialdehyde | cytosol | 1.4.3.6, 1.4.3.21, 1.4.3.22 | AOC1 or AOC3 or AOC2 | 10047787, 7040832
MAR06973 | 2 H+ + NADH + spermic acid 1 <=> H2O + NAD+ + spermine monoaldehyde | cytosol | 1.2.1.- | FAR2 or ALDH8A1 or FAR1 | 10047787, 7040832
N2-Acetyl-L-ornithine amidohydrolase | H2O + N-acetylornithine <=> acetate + ornithine | cytosol | 3.5.1.14 | ACY1 | -
L-Arginine iminohydrolase | arginine + H2O => citrulline + H+ + NH3 | cytosol | 3.5.3.6 | - | -
carbonate hydro-lyase (carbon-dioxide-forming) | CO2 + H2O <=> H+ + HCO3- | mitochondria | 4.2.1.1 | CA5B or CA5A | -
S-adenosyl-L-methionine carboxy-lyase [S-adenosyl 3-(methylsulfanyl)propylamine-forming] | H+ + SAM => CO2 + S-adenosylmethioninamine | cytosol | 4.1.1.50 | AMD1 | 1764068
L-arginine,NADPH:oxygen oxidoreductase (N-(omega)-hydroxyarginine-forming) | arginine + H+ + NADPH + O2 <=> H2O + N-(omega)-hydroxyarginine + NADP+ | cytosol | 1.14.13.39 | NOS2 or NOS1 or NOS3 | 11125020, 7515853
N-(omega)-Hydroxyarginine,NADPH:oxygen oxidoreductase (nitric-oxide-forming) | 2 N-(omega)-hydroxyarginine + NADPH + 2 O2 => 2 citrulline + H+ + 2 H2O + NADP+ + 2 NO | cytosol | 1.14.13.39 | NOS2 or NOS1 or NOS3 | -
L-arginine carboxy-lyase (agmatine-forming) | arginine + H+ => agmatine + CO2 | mitochondria | 4.1.1.19 | AZIN2 | 10800966, 14738999
Agmatine amidinohydrolase | agmatine + H2O => putrescine + urea | mitochondria | 3.5.3.11 | AGMAT | 11804860, 14648699
L-ornithine carboxy-lyase (putrescine-forming) | H+ + ornithine => CO2 + putrescine | extracellular | 4.1.1.17 | ODC1 | 10623504, 15670771, 6853503, 8608396
Putrescine:oxygen oxidoreductase (deaminating) | H2O + O2 + putrescine => 4-aminobutanal + H+ + H2O2 + NH3 | extracellular | 1.4.3.10, 1.4.3.6 | AOC1 or AOC3 or AOC2 | 12072962, 15795708, 17006978, 6403048
S-Adenosyl-L-methionine:guanidinoacetate N-methyltransferase | creatine + H+ + SAH <=> guanidinoacetate + SAM | cytosol | 2.1.1.2 | GAMT | 11165387, 12969151, 13192118, 15465786, 8547310
MAR06932 | H2O + O2 + spermine => H+ + H2O2 + NH3 + spermine monoaldehyde | extracellular | 1.4.3.6, 1.4.3.21, 1.4.3.22 | AOC1 or AOC3 or AOC2 | 7040832, 10047787
MAR06935 | H2O + O2 + spermine monoaldehyde => H+ + H2O2 + NH3 + spermine dialdehyde | extracellular | 1.4.3.6, 1.4.3.21, 1.4.3.22 | AOC1 or AOC3 or AOC2 | 10047787, 7040832
MAR06942 | H2O + O2 + spermidine => H+ + H2O2 + NH3 + spermidine monoaldehyde 1 | extracellular | 1.4.3.6, 1.4.3.21, 1.4.3.22 | AOC1 or AOC3 or AOC2 | 10047787, 7040832
MAR06948 | H2O + O2 + spermidine monoaldehyde 1 => H+ + H2O2 + NH3 + spermidine dialdehyde | extracellular | 1.4.3.6, 1.4.3.21, 1.4.3.22 | AOC1 or AOC3 or AOC2 | 7040832, 10047787
MAR06945 | H2O + O2 + spermidine => H+ + H2O2 + NH3 + spermidine monoaldehyde 2 | extracellular | 1.4.3.6, 1.4.3.21, 1.4.3.22 | AOC1 or AOC3 or AOC2 | 7040832, 10047787
MAR06951 | H2O + O2 + spermidine monoaldehyde 2 => H+ + H2O2 + NH3 + spermidine dialdehyde | extracellular | 1.4.3.6, 1.4.3.21, 1.4.3.22 | AOC1 or AOC3 or AOC2 | 10047787, 7040832
MAR06955 | 1-pyrroline + H2O <=> 4-aminobutanal | mitochondria | 2.6.1.82 | - | 7040832, 10047787
4-Aminobutyraldehyde:NAD+ oxidoreductase | 4-aminobutanal + H2O + NADP+ => 4-aminobutyrate + 2 H+ + NADPH | mitochondria | 1.2.1.3 | ALDH3A2 or ALDH2 or ALDH1B1 or ALDH9A1 or ALDH7A1 | 10467734, 11790142, 4817964, 8155713, 8645224, 8786138
MAR06957 | CoA + H+ + N1,N12-diacetylspermine <=> acetyl-CoA + N1-acetylspermine | peroxisome | - | - | -
MAR06930 | CoA + H+ + N1-acetylspermine <=> acetyl-CoA + spermine | peroxisome | 2.3.1.57 | SAT1 or SAT2 | 10978316
MAR06939 | CoA + H+ + N1-acetylspermidine <=> acetyl-CoA + spermidine | peroxisome | 2.3.1.57 | SAT1 or SAT2 | 10978316
MAR06943 | FAD + H2O + spermidine => FADH2 + H+ + NH3 + spermidine monoaldehyde 1 | peroxisome | 1.4.3.6, 1.4.3.21, 1.4.3.22 | AOC1 or AOC3 or AOC2 | 10047787, 7040832
MAR06949 | FAD + H2O + spermidine monoaldehyde 1 => FADH2 + H+ + NH3 + spermidine dialdehyde | peroxisome | 1.4.3.6, 1.4.3.21, 1.4.3.22 | AOC1 or AOC3 or AOC2 | 7040832, 10047787
MAR06946 | FAD + H2O + spermidine => FADH2 + H+ + NH3 + spermidine monoaldehyde 2 | peroxisome | 1.4.3.6, 1.4.3.21, 1.4.3.22 | AOC1 or AOC3 or AOC2 | 7040832, 10047787
MAR06952 | FAD + H2O + spermidine monoaldehyde 2 => FADH2 + H+ + NH3 + spermidine dialdehyde | peroxisome | 1.4.3.6, 1.4.3.21, 1.4.3.22 | AOC1 or AOC3 or AOC2 | 10047787, 7040832
MAR06933 | FAD + H2O + spermine => FADH2 + H+ + NH3 + spermine monoaldehyde | peroxisome | 1.4.3.6, 1.4.3.21, 1.4.3.22 | AOC1 or AOC3 or AOC2 | 7040832, 10047787
MAR06936 | FAD + H2O + spermine monoaldehyde => FADH2 + H+ + NH3 + spermine dialdehyde | peroxisome | 1.4.3.6, 1.4.3.21, 1.4.3.22 | AOC1 or AOC3 or AOC2 | 10047787, 7040832
N1-acetylspermine:oxygen oxidoreductase (3-acetamidopropanal-forming) | FAD + H2O + N1-acetylspermine => acetamidopropanal + FADH2 + spermidine | peroxisome | 1.5.3.13, 1.5.3.16 | SMOX or PAOX | 11454677, 9359869, 9359869, 11454677, 11454677, 9359869, 11454677, 9359869, 11454677, 9359869, 11454677, 9359869, 9359869, 11454677, 11454677, 9359869, 9359869, 11454677, 11454677, 9359869
MAR06963 | H2O + N1,N12-diacetylspermine + O2 => acetamidopropanal + H2O2 + N1-acetylspermidine | cytosol | 1.5.3.13, 1.5.3.16 | SMOX or PAOX | 11454677, 9359869, 9359869, 9359869, 11454677, 9359869, 11454677, 11454677, 9359869, 9359869, 11454677, 9359869, 11454677, 11454677, 9359869, 11454677, 9359869, 11454677, 9359869, 11454677
MAR06964 | FAD + H2O + N1,N12-diacetylspermine => acetamidopropanal + FADH2 + N1-acetylspermidine | peroxisome | 1.5.3.13, 1.5.3.16 | SMOX or PAOX | 11454677, 9359869, 9359869, 9359869, 11454677, 9359869, 11454677, 11454677, 9359869, 9359869, 11454677, 9359869, 11454677, 11454677, 9359869, 11454677, 9359869, 11454677, 9359869, 11454677
N1-acetylspermidine:oxygen oxidoreductase (3-acetamidopropanal-forming) | FAD + H2O + N1-acetylspermidine => acetamidopropanal + FADH2 + putrescine | peroxisome | 1.5.3.13, 1.5.3.16 | SMOX or PAOX | 11454677, 9359869, 11454677, 9359869, 9359869, 11454677, 11454677, 9359869, 9359869, 11454677, 11454677, 9359869, 11454677, 9359869, 11454677, 9359869, 9359869, 11454677, 11454677, 9359869
MAR06966 | 1,3-diaminopropane + 1-pyrroline <=> dehydrospermidine | cytosol | 2.5.1.46 | DHPS | 9188485, 9188485, 9188485, 9188485
L-Arginine amidinohydrolase | arginine + H2O => ornithine + urea | mitochondria | 3.5.3.1 | ARG2 | -
MAR08427 | ADP + creatine-phosphate + H+ <=> ATP + creatine | mitochondria | 2.7.3.2 | CKM or CKMT2 or CKB or CKMT1A or CKMT1B | -
MAR08431 | creatine-phosphate => creatinine + Pi | cytosol | - | - | -
MAR08432 | FAD + sarcosine + THF => 5,10-methylene-THF + FADH2 + glycine | mitochondria | 1.5.8.3 | SARDH | -
D-Proline:oxygen oxidoreductase | D-proline + O2 => 1-pyrroline-2-carboxylate + H+ + H2O2 | cytosol | 1.4.3.3 | DAO | -
2, 3-Diketo-5-Methylthio-1-Phosphopentane Degradation Reaction | 2,3-diketo-5-methylthiopentyl-1-phosphate + H2O + O2 => 4-methylthio-2-oxobutanoic acid + formate + 2 H+ + Pi | cytosol | - | - | 2543672
MAR08607 | 4-methylthio-2-oxobutanoic acid + glutamine + 2 H+ => glutamate + methionine | cytosol | - | - | -
D-Proline Oxidase, Perixosomal | FAD + D-proline => FADH2 + H+ + 1-pyrroline-2-carboxylate | peroxisome | 1.4.3.3 | DAO | 16141519
N4-Acetylaminobutanal:NAD+ Oxidoreductase, Mitochondrial | H2O + NAD+ + N4-acetylaminobutanal => 2 H+ + NADH + 4-acetamidobutanoate | mitochondria | 1.5.1.12 | ALDH2 or ALDH1B1 or ALDH4A1 | -
L-Proline, 2-Oxoglutarate:Oxygen Oxidoreductase (4-Hydroxylating), Endoplasmatic Reticulum | O2 + AKG + proline => CO2 + succinate + trans-4-hydroxy-L-proline | endoplasmic reticulum | 1.14.11.2 | (P4HA1 and P4HB) or (P4HA2 and P4HB) | 12714038, 2543975, 3034602
L-Arginine, NADPH:Oxygen Oxidoreductase (Nitric-Oxide-Forming) | arginine + 2 NADPH + 2 O2 => citrulline + 2 H2O + 2 NADP+ + NO | cytosol | 1.14.13.39 | NOS2 or NOS1 or NOS3 | 11125020, 7515853
L-Erythro-4-Hydroxyglutamate:2-Oxoglutarate Aminotransferase | AKG + L-erythro-4-hydroxyglutamate => glutamate + 4-hydroxy-2-oxoglutarate | cytosol | 2.6.1.1 | GOT1 | 13948827
MAR03819 | 1-pyrroline-5-carboxylate + H+ + H2O <=> L-glutamate 5-semialdehyde | cytosol | 1.5.1.12 | ALDH4A1 | -
L-Proline:NADP+ 5-oxidoreductase | 1-pyrroline-5-carboxylate + 2 H+ + NADPH => NADP+ + proline | cytosol | 1.5.1.2 | PYCR3 or PYCR2 | 12514185, 2722838, 3768405, 6250440
L-Proline,2-oxoglutarate:oxygen oxidoreductase (4-hydroxylating) | AKG + O2 + proline => CO2 + succinate + trans-4-hydroxy-L-proline | cytosol | 1.14.11.2 | P4HA2 or P4HA1 or P4HA3 | -
trans-4-Hydroxy-L-proline:NAD+ 5-oxidoreductase | NAD+ + trans-4-hydroxy-L-proline => 2 H+ + L-1-pyrroline-3-hydroxy-5-carboxylate + NADH | cytosol | 1.5.1.2 | PYCR3 or PYCR2 or PYCR1 | 12514185, 3768405, 6250440, 675382
trans-4-Hydroxy-L-proline:NADP+ 5-oxidoreductase | NADP+ + trans-4-hydroxy-L-proline => 2 H+ + L-1-pyrroline-3-hydroxy-5-carboxylate + NADPH | cytosol | 1.5.1.2 | PYCR3 or PYCR2 or PYCR1 | 12514185, 3768405, 6250440, 675382
L-proline:(acceptor) oxidoreductase | FAD + proline => 1-pyrroline-5-carboxylate + FADH2 + H+ | cytosol | 1.5.99.8 | PRODH2 | -
L-Proline:NAD+ 5-oxidoreductase | 1-pyrroline-5-carboxylate + 2 H+ + NADH => NAD+ + proline | cytosol | 1.5.1.2 | PYCR3 or PYCR2 | 12376638, 12514185, 16730026, 3768405, 6250440, 9003320
L-Proline:NAD+ 5-oxidoreductase | 1-pyrroline-5-carboxylate + 2 H+ + NADH => NAD+ + proline | mitochondria | 1.5.1.2 | PYCR2 or PYCR1 | -
L-Proline,2-oxoglutarate:oxygen oxidoreductase (4-hydroxylating) | AKG + O2 + proline => CO2 + succinate + trans-4-hydroxy-L-proline | mitochondria | 1.14.11.2 | P4HA2 or P4HA1 or P4HA3 | -
trans-4-Hydroxy-L-proline:NAD+ 5-oxidoreductase | NAD+ + trans-4-hydroxy-L-proline => 2 H+ + L-1-pyrroline-3-hydroxy-5-carboxylate + NADH | mitochondria | 1.5.1.2 | PYCR3 or PYCR2 or PYCR1 | 12514185, 3768405, 6250440, 675382
L-1-pyrroline-3-hydroxy-5-carboxylate:NAD+ oxidoreductase | 2 H2O + L-1-pyrroline-3-hydroxy-5-carboxylate + NAD+ => H+ + L-erythro-4-hydroxyglutamate + NADH | mitochondria | 1.5.1.12 | ALDH4A1 | 1286669, 15535970, 2211729
L-erythro-4-hydroxyglutamate:2-oxoglutarate aminotransferase | AKG + L-erythro-4-hydroxyglutamate => 4-hydroxy-2-oxoglutarate + glutamate | mitochondria | 2.6.1.1, 2.6.1.23 | GOT1 or GOT2 | -
4-hydroxy-2-oxoglutarate glyoxylate-lyase (pyruvate-forming) | 4-hydroxy-2-oxoglutarate => glyoxalate + pyruvate | mitochondria | 4.1.3.16 | HOGA1 | -
L-erythro-4-Hydroxyglutamate:NAD+ oxidoreductase | 2 H+ + L-erythro-4-hydroxyglutamate + NADH <=> H2O + L-4-hydroxyglutamate semialdehyde + NAD+ | mitochondria | 1.5.1.12 | ALDH4A1 | -
MAR08096 | H+ + H2O + L-1-pyrroline-3-hydroxy-5-carboxylate <=> L-4-hydroxyglutamate semialdehyde | mitochondria | 1.5.1.12 | ALDH4A1 | -
D-aspartate:2-oxoglutarate aminotransferase | L-erythro-4-hydroxyglutamate + OAA => 4-hydroxy-2-oxoglutarate + aspartate | mitochondria | 2.6.1.21 | GOT2 | -
L-1-pyrroline-3-hydroxy-5-carboxylate:NADP+ oxidoreductase | 2 H2O + L-1-pyrroline-3-hydroxy-5-carboxylate + NADP+ => H+ + L-erythro-4-hydroxyglutamate + NADPH | mitochondria | 1.5.1.12 | ALDH4A1 | 1286669, 2211729
trans-4-Hydroxy-L-proline:NADP+ 5-oxidoreductase | NADP+ + trans-4-hydroxy-L-proline => 2 H+ + L-1-pyrroline-3-hydroxy-5-carboxylate + NADPH | mitochondria | 1.5.1.2 | PYCR3 or PYCR2 or PYCR1 | 12514185, 3768405, 6250440, 675382
L-proline:(acceptor) oxidoreductase | FAD + proline => 1-pyrroline-5-carboxylate + FADH2 + H+ | mitochondria | 1.5.99.8 | PRODH or PRODH2 | 18506409
L-Proline:NADP+ 5-oxidoreductase | 1-pyrroline-5-carboxylate + 2 H+ + NADPH => NADP+ + proline | mitochondria | 1.5.1.2 | PYCR2 or PYCR1 | -

Subsystem: Arginine and proline metabolism